Organism: Klebsiella pneumoniae subsp. pneumoniae MGH 78578
Category: Metabolite Pathway / Metabolic
Propagated by homology from SMP0000914

Description:
The synthesis of amino sugars and nucleotide sugars starts with the phosphorylation of N-Acetylmuramic acid (MurNac) through its transport from the periplasmic space to the cytoplasm. Once in the cytoplasm, MurNac and water undergo a reversible reaction catalyzed by N-acetylmuramic acid 6-phosphate etherase, producing a D-lactic acid and N-Acetyl-D-Glucosamine 6-phosphate. This latter compound can also be introduced into the cytoplasm through a phosphorylating PTS permase in the inner membrane that allows for the transport of N-Acetyl-D-glucosamine from the periplasmic space. N-Acetyl-D-Glucosamine 6-phosphate can also be obtained from chitin dependent reactions. Chitin is hydrated through a bifunctional chitinase to produce chitobiose. This in turn gets hydrated by a beta-hexosaminidase to produce N-acetyl-D-glucosamine. The latter undergoes an atp dependent phosphorylation leading to the production of N-Acetyl-D-Glucosamine 6-phosphate. N-Acetyl-D-Glucosamine 6-phosphate is then be deacetylated in order to produce Glucosamine 6-phosphate through a N-acetylglucosamine-6-phosphate deacetylase. This compound can either be isomerized or deaminated into Beta-D-fructofuranose 6-phosphate through a glucosamine-fructose-6-phosphate aminotransferase and a glucosamine-6-phosphate deaminase respectively. Glucosamine 6-phosphate undergoes a reversible reaction to glucosamine 1 phosphate through a phosphoglucosamine mutase. This compound is then acetylated through a bifunctional protein glmU to produce a N-Acetyl glucosamine 1-phosphate. N-Acetyl glucosamine 1-phosphate enters the nucleotide sugar synthesis by reacting with UTP and hydrogen ion through a bifunctional protein glmU releasing pyrophosphate and a Uridine diphosphate-N-acetylglucosamine.This compound can either be isomerized into a UDP-N-acetyl-D-mannosamine or undergo a reaction with phosphoenolpyruvic acid through UDP-N-acetylglucosamine 1-carboxyvinyltransferase releasing a phosphate and a UDP-N-Acetyl-alpha-D-glucosamine-enolpyruvate. UDP-N-acetyl-D-mannosamine undergoes a NAD dependent dehydrogenation through a UDP-N-acetyl-D-mannosamine dehydrogenase, releasing NADH, a hydrogen ion and a UDP-N-Acetyl-alpha-D-mannosaminuronate, This compound is then used in the production of enterobacterial common antigens. UDP-N-Acetyl-alpha-D-glucosamine-enolpyruvate is reduced through a NADPH dependent UDP-N-acetylenolpyruvoylglucosamine reductase, releasing a NADP and a UDP-N-acetyl-alpha-D-muramate. This compound is involved in the D-glutamine and D-glutamate metabolism.

Pathway: Amino Sugar and Nucleotide Sugar Metabolism III (SMP0427037)